One subsystem of Lactobacillus coryniformis subsp. coryniformis KCTC 3167 (Tjmoutinho/Lactobacillus), a genome-scale metabolic model of Loigolactobacillus coryniformis subsp. coryniformis KCTC 3167 = DSM 20001: 3 reactions and 2 genes.
The model file names no subsystems; reactions are grouped by the subsystem or pathway that their identifiers have in BiGG, VMH, KEGG or MetaCyc, so a group may be only a fragment of its pathway.

- 2-Oxo-6-aminocaproate → H2O + H+ + delta1-Piperideine-2-carboxylate in the cytosol. 6-Amino-2-oxohexanoate cyclation, no gene assigned.
- D-Lysine ⇌ 2,5-Diaminohexanoate in the cytosol. D-2,6-Diaminohexanoic acid 5,6-aminomutase (EC 5.4.3.4), encoded by 913848_._3_._peg_._970.
- H2O + NADP + Lysopine ⇌ NADPH + Pyruvate + L-Lysine + H+ in the cytosol. N2-(D-1-carboxylethyl)-L-lysine:NADP+ oxidoreductase (L-lysine-forming) (EC 1.5.1.16), encoded by 913848_._3_._peg_._272.

Genes: 913848_._3_._peg_._970, 913848_._3_._peg_._272

Subsystem: Lysine degradation